AGORA2 Cronobacter sakazakii SP291: Butanoate metabolism
Organism: Cronobacter sakazakii SP291
8 reactions and 10 genes.

1. (S)-3-Hydroxybutanoyl-coa[c] 3-epimerase, EC 5.1.2.3
   (S)-3-hydroxybutanoyl-CoA(4-) <-> (R)-3-hydroxybutanoyl-CoA(4-)  (cytosol)
   Genes: (CSSP291_RS04510 or CSSP291_RS17160) or (CSSP291_RS17160 or CSSP291_RS04510)
   MetaNetX MNXR6494

2. acetolactate decarboxylase, EC 4.1.1.5
   (S)-2-Acetolactate + proton -> (R)-Acetoin + Carbon dioxide  (cytosol)
   Genes: WP_004388539.1 or CSSP291_RS04230
   MetaNetX MNXR79588

3. acetoin dehydrogenase complex, EC 2.3.1.190
   (R)-Acetoin + Coenzyme A + Nicotinamide adenine dinucleotide <-> Acetaldehyde + Acetyl-CoA + proton + Nicotinamide adenine dinucleotide - reduced  (cytosol)
   MetaNetX MNXR9077

4. R R butanediol dehydrogenase, EC 1.1.1.4
   R R 2 3 Butanediol + Nicotinamide adenine dinucleotide <-> (R)-Acetoin + proton + Nicotinamide adenine dinucleotide - reduced  (cytosol)
   Genes: CSSP291_RS04240
   MetaNetX MNXR79587

5. Glutaconyl-1-CoA carboxy-lyase
   Glutaconoyl-CoA <-> crotonoyl-CoA(4-) + Carbon dioxide  (cytosol)
   Genes: WP_004388530.1

6. acyl-CoA dehydrogenase (butanoyl-CoA), EC 1.3.8.1
   crotonoyl-CoA(4-) + proton + Nicotinamide adenine dinucleotide - reduced <-> Butanoyl-CoA + Nicotinamide adenine dinucleotide  (cytosol)
   Genes: CSSP291_RS14315
   MetaNetX MNXR410

7. acyl-CoA dehydrogenase (butanoyl-CoA)
   Butanoyl-CoA + Flavin adenine dinucleotide oxidized -> crotonoyl-CoA(4-) + Flavin adenine dinucleotide reduced  (cytosol)
   Genes: WP_004385304.1

8. succinate-semialdehyde dehydrogenase (NAD), reversible, EC 1.2.1.16, 1.2.1.24
   Water + Nicotinamide adenine dinucleotide + Succinic semialdehyde <-> 2 proton + Nicotinamide adenine dinucleotide - reduced + Succinate  (cytosol)
   Genes: CSSP291_RS08635 or CsakCS931_RS11720 [WP_007847743.1]
   MetaNetX MNXR4909